Starch and sucrose metabolism in Escherichia coli DEC2A
Subsystem of AGORA2 Escherichia coli DEC2A, a genome-scale metabolic model of Escherichia coli DEC2A, version 2.01. It holds 21 reactions and 30 genes.

1. 1,4-beta-D-Glucan glucohydrolase, reversible, EC 3.2.1.21
   cellobiose + H2O <-> 2 beta D-glucose  (cytosol)
   Genes: BD68_RS10810

2. beta-glucoside kinase, cellobiose kinase
   ATP + cellobiose -> 6-Phospho-beta-D-glucosyl-(1,4)-D-glucose + ADP + H+  (cytosol)
   Genes: BD68_RS15795 or WP_001116587.1

3. glycogen synthase (ADPGlc), EC 2.4.1.21
   ADP alpha-D-glucoside(2-) -> ADP + Glycogen + H+  (cytosol)
   Genes: BD68_RS04755

4. glycogen phosphorylase
   Glycogen + phosphate -> D-Glucose 1-phosphate  (cytosol)
   Genes: (WP_000081905.1 or BD68_RS04815) or (BD68_RS04760 or WP_000993444.1)

5. 3 phospho D glyceroyl phosphate alpha D glucose 1 phosphate 6 phosphotransferase
   3-Phospho-D-glyceroyl phosphate + D-Glucose 1-phosphate -> 3-Phospho-D-glycerate + Alpha-D-Glucose 1,6-bisphosphate  (cytosol)
   Genes: BD68_RS02070

6. D Glucose 1 phosphate D glucose 1 phosphate 6 phosphotransferase irreversible
   2 D-Glucose 1-phosphate + H+ -> Alpha-D-Glucose 1,6-bisphosphate + D-glucose  (cytosol)
   Genes: WP_000037562.1

7. Maltose phosphorylase, EC 2.4.1.8
   Maltose + phosphate <-> beta D-Glucose 1-phosphate + D-glucose  (cytosol)
   Genes: BD68_RS14720 and BD68_RS14720

8. alpha,alpha-Trehalose:orthophosphate beta-D-glucosyltransferase, EC 2.4.1.64
   phosphate + Trehalose <-> beta D-Glucose 1-phosphate + D-glucose  (cytosol)
   Genes: BD68_RS14720 and BD68_RS14720

9. Sucrose:sucrose 1F-beta-D-fructosyltransferase
   2 Sucrose <-> 1F-beta-D-Fructosylsucrose + D-glucose  (cytosol)
   Genes: WP_001304764.1 or BD68_RS16680

10. Maltodextrin phosphorylase (maltopentaose), EC 2.4.1.1
   maltopentaose + phosphate <-> D-Glucose 1-phosphate + Maltotetraose  (cytosol)
   Genes: WP_000081905.1 or BD68_RS04815

11. Maltodextrin phosphorylase (maltohexaose), EC 2.4.1.1
   Maltohexaose + phosphate <-> D-Glucose 1-phosphate + maltopentaose  (cytosol)
   Genes: WP_000081905.1 or BD68_RS04815

12. Maltodextrin phosphorylase (maltoheptaose), EC 2.4.1.1
   maltoheptaose + phosphate <-> D-Glucose 1-phosphate + Maltohexaose  (cytosol)
   Genes: BD68_RS04815 or WP_000081905.1

13. maltose-6-phosphate hydrolase, EC 3.2.1.122
   H2O + Maltose 6-phosphate -> D-Glucose 6-phosphate + D-glucose  (cytosol)

14. alpha,alpha-trehalose-phosphate synthase (UDP-forming), EC 2.4.1.15
   D-Glucose 6-phosphate + UDPglucose -> H+ + alpha,alpha-Trehalose 6-phosphate + UDP  (cytosol)
   Genes: BD68_RS12255

15. trehalose-6-phosphate hydrolase, EC 3.2.1.93
   H2O + alpha,alpha-Trehalose 6-phosphate -> D-Glucose 6-phosphate + D-glucose  (cytosol)
   Genes: BD68_RS00100

16. trehalose-phosphatase, EC 3.1.3.12
   H2O + alpha,alpha-Trehalose 6-phosphate -> phosphate + Trehalose  (cytosol)
   Genes: BD68_RS12250

17. maltose trehalose isomerase, EC 5.4.99.16
   Trehalose <-> Maltose  (cytosol)
   Genes: WP_001339291.1 or BD68_RS07675

18. Alpha-Glucosidase, EC 3.2.1.20
   H2O + Maltose -> 2 D-glucose  (cytosol)
   Genes: WP_000695440.1 or BD68_RS19290 or (WP_000649012.1 or BD68_RS17920)

19. maltose O-acetyltransferase, EC 2.3.1.79
   Acetyl-CoA + Maltose <-> Acetyl-maltose + CoA  (cytosol)
   Genes: BD68_RS19015 or WP_000102538.1

20. Alpha, Alpha-Trehalase, EC 3.2.1.28
   H2O + Trehalose -> 2 D-glucose  (cytosol)
   Genes: (BD68_RS15315 or WP_000934214.1) or BD68_RS04340 or (WP_000945909.1 or BD68_RS13595)

21. UDPglucose Pyrophosphohydrolase, EC 3.6.1.45, 3.6.1.8, 3.6.1.9
   H2O + UDPglucose -> D-Glucose 1-phosphate + 2 H+ + UMP  (cytosol)
   Genes: BD68_RS18910

Genes: BD68_RS10810, BD68_RS15795, WP_001116587.1, BD68_RS02070, WP_000037562.1, WP_000081905.1, BD68_RS04815, BD68_RS04760, WP_000993444.1, BD68_RS04755, WP_000695440.1, BD68_RS19290, WP_000649012.1, BD68_RS17920, BD68_RS19015, WP_000102538.1, BD68_RS14720, WP_001339291.1, BD68_RS07675, WP_001304764.1, BD68_RS16680, BD68_RS00100, BD68_RS12250, BD68_RS12255, BD68_RS15315, WP_000934214.1, BD68_RS04340, WP_000945909.1, BD68_RS13595, BD68_RS18910